Terpenoid backbone biosynthesis - Brucella suis VBI22
KEGG pathway bsv00900
Organism: Brucella suis VBI22 (Prokaryotes > Bacteria > Alphaproteobacteria > Brucella)
Genes are placed on KEGG's reference pathway by orthology. The organism may not use every step.
Class: Metabolism > Metabolism of terpenoids and polyketides

[C5 isoprenoid biosynthesis, non-mevalonate pathway (module M00096, partly present)]
(1) D-Glyceraldehyde 3-phosphate + Pyruvate <=> 1-Deoxy-D-xylulose 5-phosphate. Pyruvate + D-Glyceraldehyde 3-phosphate <=> 1-Deoxy-D-xylulose 5-phosphate + CO2 (R05636, EC 2.2.1.7). Catalysed by 1-deoxy-D-xylulose-5-phosphate synthase: dxs (BSVBI22_A0437).
(2) 1-Deoxy-D-xylulose 5-phosphate => 2-C-Methyl-D-erythritol 4-phosphate. Reaction R05688. No gene is listed for this step.
(3) 2-C-Methyl-D-erythritol 4-phosphate => 4-(Cytidine 5'-diphospho)-2-C-methyl-D-erythritol. 2-C-Methyl-D-erythritol 4-phosphate + CTP <=> 4-(Cytidine 5'-diphospho)-2-C-methyl-D-erythritol + Diphosphate (R05633, EC 2.7.7.60). Catalysed by 2-C-methyl-D-erythritol 4-phosphate cytidylyltransferase / 2-C-methyl-D-erythritol 2,4-cyclodiphosphate synthase: ispDF (BSVBI22_A1116).
(4) 4-(Cytidine 5'-diphospho)-2-C-methyl-D-erythritol => 2-Phospho-4-(cytidine 5'-diphospho)-2-C-methyl-D-erythritol. 4-(Cytidine 5'-diphospho)-2-C-methyl-D-erythritol + ATP <=> 2-Phospho-4-(cytidine 5'-diphospho)-2-C-methyl-D-erythritol + ADP (R05634, EC 2.7.1.148). Catalysed by 4-diphosphocytidyl-2-C-methyl-D-erythritol kinase: ispE (BSVBI22_A0395).
(5) 2-Phospho-4-(cytidine 5'-diphospho)-2-C-methyl-D-erythritol => 2-C-Methyl-D-erythritol 2,4-cyclodiphosphate. 2-Phospho-4-(cytidine 5'-diphospho)-2-C-methyl-D-erythritol <=> 2-C-Methyl-D-erythritol 2,4-cyclodiphosphate + CMP (R05637, EC 4.6.1.12). Catalysed by 2-C-methyl-D-erythritol 4-phosphate cytidylyltransferase / 2-C-methyl-D-erythritol 2,4-cyclodiphosphate synthase: ispDF.
(6) 2-C-Methyl-D-erythritol 2,4-cyclodiphosphate => 1-Hydroxy-2-methyl-2-butenyl 4-diphosphate. 2-C-Methyl-D-erythritol 2,4-cyclodiphosphate + 2 Reduced ferredoxin <=> 1-Hydroxy-2-methyl-2-butenyl 4-diphosphate + H2O + 2 Oxidized ferredoxin (R08689, EC 1.17.7.1). Catalysed by (E)-4-hydroxy-3-methylbut-2-enyl-diphosphate synthase: ispG (BSVBI22_A1774). Alternatively: 1-Hydroxy-2-methyl-2-butenyl 4-diphosphate + H2O + Oxidized flavodoxin <=> 2-C-Methyl-D-erythritol 2,4-cyclodiphosphate + Reduced flavodoxin (R10859, EC 1.17.7.3). Catalysed by (E)-4-hydroxy-3-methylbut-2-enyl-diphosphate synthase: ispG.
(7) 1-Hydroxy-2-methyl-2-butenyl 4-diphosphate => Isopentenyl diphosphate. 1-Hydroxy-2-methyl-2-butenyl 4-diphosphate + 2 Reduced ferredoxin + 2 H+ <=> Isopentenyl diphosphate + 2 Oxidized ferredoxin + H2O (R05884, EC 1.17.7.4). Catalysed by 4-hydroxy-3-methylbut-2-en-1-yl diphosphate reductase: ispH (BSVBI22_A0476).
(8) Isopentenyl diphosphate <=> Dimethylallyl diphosphate. Reaction R01123. No gene is listed for this step.

[C10-C20 isoprenoid biosynthesis, bacteria (module M00364, partly present)]
(1) Dimethylallyl diphosphate + Isopentenyl diphosphate => Geranyl diphosphate. Dimethylallyl diphosphate + Isopentenyl diphosphate <=> Diphosphate + Geranyl diphosphate (R01658, EC 2.5.1.1). Catalysed by farnesyl diphosphate synthase: ispA (BSVBI22_A1773).
(2) Geranyl diphosphate + Isopentenyl diphosphate => trans,trans-Farnesyl diphosphate. Geranyl diphosphate + Isopentenyl diphosphate <=> Diphosphate + trans,trans-Farnesyl diphosphate (R02003, EC 2.5.1.10). Catalysed by farnesyl diphosphate synthase: ispA.
(3) trans,trans-Farnesyl diphosphate + Isopentenyl diphosphate => Geranylgeranyl diphosphate. Reaction R02061. No gene is listed for this step.

[Further reactions]
- Acetyl-CoA <=> Acetoacetyl-CoA. 2 Acetyl-CoA <=> CoA + Acetoacetyl-CoA (R00238, EC 2.3.1.9). Catalysed by acetyl-CoA C-acetyltransferase: phbA-1 (BSVBI22_A1768), phbA-2 (BSVBI22_B0444), BSVBI22_B0786.
- trans-Anhydromevalonate 5-phosphate => Isopentenyl phosphate. trans-Anhydromevalonate 5-phosphate <=> Isopentenyl phosphate + CO2 (R12895, EC 4.1.1.126). Catalysed by flavin prenyltransferase: BSVBI22_B0289.
- 1-Hydroxy-2-methyl-2-butenyl 4-diphosphate => Dimethylallyl diphosphate. Dimethylallyl diphosphate + 2 Oxidized ferredoxin + H2O <=> 1-Hydroxy-2-methyl-2-butenyl 4-diphosphate + 2 Reduced ferredoxin + 2 H+ (R08210, EC 1.17.7.4). Catalysed by 4-hydroxy-3-methylbut-2-en-1-yl diphosphate reductase: ispH.
- trans,trans-Farnesyl diphosphate => di-trans,poly-cis-Undecaprenyl diphosphate. trans,trans-Farnesyl diphosphate + 8 Isopentenyl diphosphate <=> di-trans,poly-cis-Undecaprenyl diphosphate + 8 Diphosphate (R06447, EC 2.5.1.31). Catalysed by undecaprenyl diphosphate synthase: uppS (BSVBI22_A1154).
- trans,trans-Farnesyl diphosphate => all-trans-Octaprenyl diphosphate. trans,trans-Farnesyl diphosphate + 5 Isopentenyl diphosphate <=> all-trans-Octaprenyl diphosphate + 5 Diphosphate (R09248, EC 2.5.1.90). Catalysed by octaprenyl-diphosphate synthase: BSVBI22_A0402.
